One subsystem of 34062.31 (emmamglass/PATHGENN), a genome-scale metabolic model of Faucicola osloensis: 7 reactions and 9 genes.
The model file names no subsystems; reactions are grouped by the subsystem or pathway that their identifiers have in BiGG, VMH, KEGG or MetaCyc, so a group may be only a fragment of its pathway.
Identifiers like mos:AXE82_04700 are KEGG genes, often of other species, which seem to stand in for this genome's matching genes.

1. (S)-3-Hydroxybutanoyl-CoA:NADP+ oxidoreductase, EC 1.1.1.157
   NADPH + H+ + Acetoacetyl-CoA <=> NADP + (S)-3-Hydroxybutyryl-CoA  (cytosol)
   Genes: mos:AXE82_04700

2. 4-Hydroxy-4-Methyl-2-Oxoglutarate Pyruvate-Lyase (Pyruvate-Forming), EC 4.1.3.17
   Parapyruvate <=> 2 Pyruvate  (cytosol)
   Genes: dzc:W909_07455

3. 4-Carboxy-4-Hydroxy-2-Oxoadipate Oxaloacetate-Lyase (Pyruvate-Forming), EC 4.1.3.17
   4-Carboxy-4-hydroxy-2-oxoadipate <=> Pyruvate + Oxaloacetate  (cytosol)
   Genes: dzc:W909_07455

4. 4-Carboxymuconolactone carboxy-lyase, EC 4.1.1.44
   4-Carboxymuconolactone + H+ => CO2 + 3-oxoadipate-enol-lactone  (cytosol)
   Genes: mos:AXE82_02350

5. 4-Carboxymethylbut-3-en-4-olide enol-lactonohydrolase, EC 3.1.1.24
   3-oxoadipate-enol-lactone + H2O <=> 3-Oxoadipate + H+  (cytosol)
   Genes: mhi:Mhar_0725 or dmr:Deima_1216 or bcl:ABC1120

6. 3-hydroxypimeloyl-CoA:NAD+ oxidoreductase, EC 1.1.1.259
   3-Hydroxypimelyl-CoA + NAD <=> 3-Ketopimelyl-CoA + NADH + H+  (cytosol)
   Genes: cbw:RR42_s3042 or mos:AXE82_04480

7. dicarboxylate 3oxoacyl-coa thiolase (c7:0), EC 2.3.1.-
   3-Ketopimelyl-CoA + CoA <=> Acetyl-CoA + Glutaryl-CoA  (cytosol)
   Genes: mos:AXE82_04475

Genes: mhi:Mhar_0725, dmr:Deima_1216, bcl:ABC1120, mos:AXE82_04700, dzc:W909_07455, mos:AXE82_04475, mos:AXE82_02350, cbw:RR42_s3042, mos:AXE82_04480

Subsystem: Benzoate degradation